Reduced_model_CF_ZeLa_P6_Bio148 (LewisLabUCSD/iCHO3K): INOSITOL PHOSPHATE METABOLISM
Organism: an organism or community that the file does not name
47 reactions and 101 genes.

reaction | equation | compartment | EC | gene rule | PMID
Phosphatidylinositol-3, 4, 5-Trisphosphate 3-Phosphatase | h2o + 1-phosphatidyl-1d-myo-inositol 5-phosphate(3-) → phosphate + 1-phosphatidyl-1d-myo-inositol(1-) | Golgi apparatus | - | LOC100753123 or Pten | -
Phosphatidylinositol N-Acetylglucosaminyltransferase | udp-n-acetyl-d-glucosamine + 1-phosphatidyl-1d-myo-inositol(1-) → H+ + udp c9h11n2o12p2 + 6-(n-acetyl-alpha-d-glucosaminyl)-1-phosphatidyl-1d-myo-inositol(1-) | endoplasmic reticulum | - | Pigq or Pigh or Pigc or Pyurf or Piga or LOC100769454 or Pigy | -
N-Acetylglucosaminylphosphatidylinositol Deacetylase | h2o + 6-(n-acetyl-alpha-d-glucosaminyl)-1-phosphatidyl-1d-myo-inositol(1-) → acetate + 6-(alpha-d-glucosaminyl)-1-phosphatidyl-1d-myo-inositol | endoplasmic reticulum | - | Pigl | -
HMR_7187 | palmitoyl-coa (n-c16:0coa) + 6-(alpha-d-glucosaminyl)-1-phosphatidyl-1d-myo-inositol → CoA + glucosaminyl-acylphosphatidylinositol | endoplasmic reticulum | - | Pigw | -
Myo-Inositol-1-Phosphate Synthase | d-glucose 6-phosphate → 1d-myo-inositol 1-phosphate(2-) | cytosol | 5.5.1.4 | Isyna1 | -
myo-inositol 1-phosphatase | h2o + 1d-myo-inositol 1-phosphate(2-) → phosphate + myo-inositol | cytosol | 3.1.3.25 | Impa1 or Impa2 or Mtmr1 or Mtmr2 | -
1D-Myo-Inositol-3-Phosphate Lyase (Isomerizing) | d-glucose 6-phosphate → 1d-myo-inositol 3-phosphate(2-) | cytosol | 5.5.1.4 | Isyna1 | -
myo-inositol 3-phosphatase | h2o + 1d-myo-inositol 3-phosphate(2-) → phosphate + myo-inositol | cytosol | 3.1.3.25 | Impa1 or Impa2 | -
phosphatidylinositol-3-phosphate 3-phosphatase, nuclear | h2o + 1-phosphatidyl-1d-myo-inositol 3-phosphate(3-) → phosphate + 1-phosphatidyl-1d-myo-inositol(1-) | nucleus | - | Pten | -
phosphatidylinositol 5-kinase, nuclear | atp c10h12n5o13p3 + 1-phosphatidyl-1d-myo-inositol(1-) → H+ + adp c10h12n5o10p2 + 1-phosphatidyl-1d-myo-inositol 5-phosphate(3-) | nucleus | - | Pip5k1a or Pip5k1c or LOC100750926 | -
HMR 6545 | h2o + 1-phosphatidyl-1d-myo-inositol 3,5-bisphosphate(5-) → phosphate + 1-phosphatidyl-1d-myo-inositol 3-phosphate(3-) | cytosol | - | Mtmr7 or Phpt1 or Mtmr1 or Mtmr2 or Tns2 or Nt5dc3 or Fig4 or Plppr5 or Nt5c or Sgpp1 or Ctdspl2 or Ptprq or Mtmr6 or Dusp11 or Ptpdc1 or Plpp7 or Sgpp2 or Mtmr14 or Inppl1 or Pmpca or Inpp5f or Nt5m or Plpp6 or Sacm1l or LOC100758361 | -
phosphatidylinositol 3-phosphate 4-kinase | atp c10h12n5o13p3 + 1-phosphatidyl-1d-myo-inositol 3-phosphate(3-) → H+ + adp c10h12n5o10p2 + 1-phosphatidyl-1d-myo-inositol 3,4-bisphosphate(5-) | cytosol | - | LOC100750926 or Pip5k1a or Pip5k1c or Pip4k2b or Pip4k2a | -
Phosphatidylinositol-3, 4, 5-Trisphosphate 3-Phosphatase | h2o + 1-phosphatidyl-1d-myo-inositol 3,4-bisphosphate(5-) → phosphate + 1-phosphatidyl-1d-myo-inositol 4-phosphate(3-) | cytosol | 3.1.3.64, 3.1.3.67 | Pten or LOC100753123 | -
phosphatidylinositol 4-phosphate phospholipase C | h2o + 1-phosphatidyl-1d-myo-inositol 4-phosphate(3-) → H+ + Diacylglycerol + 1d-myo-inositol 1,4-bisphosphate | cytosol | - | Plcz1 or Plcd3 or Plcxd2 or Plcd1 or Plce1 or Plcg2 or Plcb4 or Plcb1 or Plcb3 or Plcg1 or Plcl1 or Plcb2 or Plch2 or Plch1 or Plcd4 | -
inositol-1,4-bisphosphate 1-phosphatase | h2o + 1d-myo-inositol 1,4-bisphosphate → phosphate + 1d-myo-inositol 4-phosphate(2-) | cytosol | 3.1.3.57 | LOC100755639 or Inpp1 | -
myo-inositol 4-phosphatase | h2o + 1d-myo-inositol 4-phosphate(2-) → phosphate + myo-inositol | cytosol | 3.1.3.25 | Impa1 or Impa2 | -
phosphatidylinositol 3,4-bisphosphate 5-kinase | atp c10h12n5o13p3 + 1-phosphatidyl-1d-myo-inositol 3,4-bisphosphate(5-) → H+ + adp c10h12n5o10p2 + 1-phosphatidyl-1d-myo-inositol 3,4,5-trisphosphate(7-) | cytosol | - | LOC100750926 or Pip5k1a or Pip5k1c | -
Phosphatidylinositol-3, 4, 5-Trisphosphate 3-Phosphatase | h2o + 1-phosphatidyl-1d-myo-inositol 3,4,5-trisphosphate(7-) → phosphate + 1-phosphatidyl-1d-myo-inositol 3,5-bisphosphate(5-) | cytosol | - | LOC100753123 or Pten | -
1-Phosphatidylinositol-4-Phosphate 5-Kinase | atp c10h12n5o13p3 + 1-phosphatidyl-1d-myo-inositol 3,5-bisphosphate(5-) → H+ + adp c10h12n5o10p2 + 1-phosphatidyl-1d-myo-inositol 3,4,5-trisphosphate(7-) | cytosol | - | LOC100750926 or Pip5k1a or Pip5kl1 or Pip5k1c | -
phosphatidylinositol-3,4,5-trisphosphate 3-phosphatase | h2o + 1-phosphatidyl-1d-myo-inositol 3,4,5-trisphosphate(7-) → phosphate + phosphatidylinositol 4,5-bisphosphate | cytosol | - | Pten or LOC100753123 | -
phosphatidylinositol-4,5-bisphosphate 4-phosphatase | h2o + phosphatidylinositol 4,5-bisphosphate → phosphate + 1-phosphatidyl-1d-myo-inositol 5-phosphate(3-) | cytosol | - | Pip4p1 or Pip4p2 | -
Phosphatidylinositol-3, 4, 5-Trisphosphate 3-Phosphatase | h2o + 1-phosphatidyl-1d-myo-inositol 5-phosphate(3-) → phosphate + 1-phosphatidyl-1d-myo-inositol(1-) | cytosol | - | LOC100753123 or Pten | -
phosphatidylinositol 5-kinase | atp c10h12n5o13p3 + 1-phosphatidyl-1d-myo-inositol(1-) → H+ + adp c10h12n5o10p2 + 1-phosphatidyl-1d-myo-inositol 5-phosphate(3-) | cytosol | - | Pip5k1a or Pip5k1c or LOC100750926 | -
phosphatidylinositol-5-phosphate 3-kinase | atp c10h12n5o13p3 + 1-phosphatidyl-1d-myo-inositol 5-phosphate(3-) → H+ + adp c10h12n5o10p2 + 1-phosphatidyl-1d-myo-inositol 3,5-bisphosphate(5-) | cytosol | - | (Pik3r1 and Pik3cb) or (Pik3r5 and Pik3cg) or (Pik3r1 and Pik3ca) or Pik3c2b or Pik3c2a or (Pik3cd and Pik3r2) or (Pik3r2 and Pik3cb) or Pik3c2g or (Pik3ca and LOC100774067) or Pik3cg or (Pik3cb and LOC100774067) or (Pik3cd and Pik3r1) or (Pik3r2 and Pik3ca) or Pik3c3 or (Pik3cd and LOC100774067) | -
phosphatidylinositol-5-phosphate 4-kinase | atp c10h12n5o13p3 + 1-phosphatidyl-1d-myo-inositol 5-phosphate(3-) → H+ + adp c10h12n5o10p2 + phosphatidylinositol 4,5-bisphosphate | cytosol | - | Pip4k2c or Pip4k2a or Pip4k2b | -
phosphatidylinositol-4,5-bisphosphate 5-phosphatase | h2o + phosphatidylinositol 4,5-bisphosphate → phosphate + 1-phosphatidyl-1d-myo-inositol 4-phosphate(3-) | cytosol | - | Inpp5b or Synj1 or Inpp5e or Inpp5j or Inpp5k or Synj2 or Ocrl | -
phosphatidylinositol 4,5-bisphosphate phospholipase C | h2o + phosphatidylinositol 4,5-bisphosphate → H+ + Diacylglycerol + 1d myo inositol 1 4 5 trisphosphate c6h9o15p3 | cytosol | - | Plcz1 or Plcd3 or Plcxd2 or Plch1 or Plce1 or Plcg2 or Plcb4 or Plcb1 or Plcb3 or Plcg1 or Plcl1 or Plcd4 or Plcb2 or Plch2 or Plcd1 | -
inositol-1,4,5-trisphosphate 3-kinase | atp c10h12n5o13p3 + 1d myo inositol 1 4 5 trisphosphate c6h9o15p3 → H+ + adp c10h12n5o10p2 + 1d myo inositol 1 3 4 5 tetrakisphosphate c6h8o18p4 | cytosol | - | Itpka or Itpkc or Itpkb | -
D-Myo-Inositol 1, 3, 4, 5-Tetrakisphosphate 3-Phosphohydrolase | h2o + 1d myo inositol 1 3 4 5 tetrakisphosphate c6h8o18p4 → phosphate + 1d myo inositol 1 4 5 trisphosphate c6h9o15p3 | cytosol | - | Minpp1 | -
inositol-1,4,5-trisphosphate 5-phosphatase | h2o + 1d myo inositol 1 4 5 trisphosphate c6h9o15p3 → phosphate + 1d-myo-inositol 1,4-bisphosphate | cytosol | - | Inpp5d or Synj1 or Inppl1 or Inpp5j or Synj1 or Inpp5j or Inpp5b or Inpp5e or Inpp5a | -
inositol-1,3,4,5-trisphosphate 5-phosphatase | h2o + 1d myo inositol 1 3 4 5 tetrakisphosphate c6h8o18p4 → phosphate + 1d-myo-inositol 1,3,4-trisphosphate | cytosol | - | Inpp5d or Synj1 or Inppl1 or Inpp5j or Synj1 or Inpp5j or Inpp5b or Inpp5e or Inpp5a | -
ATP:1D-Myo-Inositol-1, 3, 4-Trisphosphate 5-Phosphotransferase | atp c10h12n5o13p3 + 1d-myo-inositol 1,3,4-trisphosphate → H+ + adp c10h12n5o10p2 + 1d myo inositol 1 3 4 5 tetrakisphosphate c6h8o18p4 | cytosol | - | Itpk1 | -
phosphatidylinositol phospholipase C | h2o + 1-phosphatidyl-1d-myo-inositol(1-) → H+ + Diacylglycerol + 1d-myo-inositol 1-phosphate(2-) | cytosol | - | Plcb1 or Plcg2 or Plch1 or Plcd3 or Plcz1 or Plcd4 or Plch2 or Plcg1 or Plce1 or Plcxd2 or Plcb4 or Plcb3 or Plcl1 or Plcb2 or Plcd1 | -
phosphatidylinositol-3,4,5-trisphosphate 5-phosphatase | h2o + 1-phosphatidyl-1d-myo-inositol 3,4,5-trisphosphate(7-) → phosphate + 1-phosphatidyl-1d-myo-inositol 3,4-bisphosphate(5-) | cytosol | - | Inpp5b or Inpp5j or Inpp5d or Inppl1 or Synj2 or Inpp5e or Synj1 or Inpp5j or Synj1 or Inpp5a | -
phosphatidylinositol 3-phosphate 5-kinase | atp c10h12n5o13p3 + 1-phosphatidyl-1d-myo-inositol 3-phosphate(3-) → H+ + adp c10h12n5o10p2 + 1-phosphatidyl-1d-myo-inositol 3,5-bisphosphate(5-) | cytosol | - | LOC100750926 or Pip5k1c or Pip5k1a or Pikfyve | -
ATP:1D-Myo-Inositol-Hexakisphosphate 5-Phosphotransferase | atp c10h12n5o13p3 + Phytic acid → H+ + adp c10h12n5o10p2 + 5 diphosphoinositol pentakisphosphate c6h6o27p7 | cytosol | - | Ip6k2 or Ppip5k2 or Ip6k3 or Ppip5k1 or Ip6k1 | -
ATP:1D-Myo-Inositol-5-Diphosphate-Pentakisphosphate Phosphotransferase | atp c10h12n5o13p3 + h2o + 5 diphosphoinositol pentakisphosphate c6h6o27p7 → diphosphate + adp c10h12n5o10p2 + Phytic acid | cytosol | - | Ppip5k2 or Ppip5k1 | -
inositol-1,2,3,4,5,6-hexaphosphate 2-phosphatase | h2o + Phytic acid → H+ + phosphate + myo-inositol 1,3,4,5,6-pentakisphosphate(10-) | cytosol | - | Ip6k3 or Ip6k1 or LOC100758392 or Nudt4 or LOC103158569 | -
inositol-1,3,4,5,6-pentakisphosphate 2-kinase | atp c10h12n5o13p3 + myo-inositol 1,3,4,5,6-pentakisphosphate(10-) → adp c10h12n5o10p2 + Phytic acid | cytosol | - | Ippk | -
5-diphosphoinositol-1,2,3,4,6-pentakisphosphate diphosphohydrolase | h2o + 5 diphosphoinositol pentakisphosphate c6h6o27p7 → phosphate + Phytic acid | cytosol | 3.6.1.52 | LOC100758392 or Nudt4 or LOC103158569 or Ip6k3 or Ip6k1 | -
inositol hexakisphosphate kinase, nuclear | atp c10h12n5o13p3 + Phytic acid → H+ + adp c10h12n5o10p2 + 5 diphosphoinositol pentakisphosphate c6h6o27p7 | nucleus | 2.7.4.21 | Ip6k2 or Ip6k3 or Ip6k1 | -
5-diphosphoinositol-1,2,3,4,6-pentakisphosphate diphosphohydrolase, nuclear | h2o + 5 diphosphoinositol pentakisphosphate c6h6o27p7 → phosphate + Phytic acid | nucleus | 3.6.1.52 | Ip6k2 or Ip6k1 or Ip6k3 or Nudt4 or LOC100758392 or LOC103158569 | -
diphosphoinositol-1,3,4,6-tetrakisphosphate diphosphohydrolase, nucleus | h2o + Phytic acid → H+ + phosphate + myo-inositol 1,3,4,5,6-pentakisphosphate(10-) | nucleus | - | Ip6k3 or Ip6k2 or Ip6k1 or LOC100758392 or LOC103158569 | -
phosphatidylinositol-3,4,5-trisphosphate 3-phosphatase, nuclear | h2o + 1-phosphatidyl-1d-myo-inositol 3,4,5-trisphosphate(7-) → phosphate + phosphatidylinositol 4,5-bisphosphate | nucleus | - | Pten | -
phosphatidylinositol 4,5-bisphosphate 3-kinase, nuclear | atp c10h12n5o13p3 + phosphatidylinositol 4,5-bisphosphate → H+ + adp c10h12n5o10p2 + 1-phosphatidyl-1d-myo-inositol 3,4,5-trisphosphate(7-) | nucleus | - | - | -
phosphatidylinositol-3,4-bisphosphate 3-phosphatase, nuclear | h2o + 1-phosphatidyl-1d-myo-inositol 3,4-bisphosphate(5-) → phosphate + 1-phosphatidyl-1d-myo-inositol 4-phosphate(3-) | nucleus | - | Pten | -
phosphatidylinositol 4-phosphate 3-kinase, nuclear | atp c10h12n5o13p3 + 1-phosphatidyl-1d-myo-inositol 4-phosphate(3-) → H+ + adp c10h12n5o10p2 + 1-phosphatidyl-1d-myo-inositol 3,4-bisphosphate(5-) | nucleus | - | - | -